Transport, Outer Membrane Porin in an organism or community that the file does not name
Subsystem of SRR9205553.asm1 (Gibbons-Lab/2021_microbiome_course_data), a genome-scale metabolic model of an organism or community that the file does not name. It holds 84 reactions and 5 genes.
The model file names no subsystems; reactions are grouped by the subsystem or pathway that their identifiers have in BiGG, VMH, KEGG or MetaCyc, so a group may be only a fragment of its pathway.

- 3 AMP [extracellular space] <-> 3 AMP [periplasm]. 3AMP transport via diffusion (extracellular to periplasm), no gene assigned.
- 3 CMP [extracellular space] <-> 3 CMP [periplasm]. 3CMP transport via diffusion (extracellular to periplasm), no gene assigned.
- L-alanine-D-glutamate-meso-2,6-diaminoheptanedioate [extracellular space] <-> L-alanine-D-glutamate-meso-2,6-diaminoheptanedioate [periplasm]. LalaDgluMdap (tripeptide) transport via diffusion (extracellular to periplasm), no gene assigned.
- N-Acetyl-D-glucosamine [extracellular space] <-> N-Acetyl-D-glucosamine [periplasm]. N-Acetyl-D-glucosamine transport via diffusion (extracellular to periplasm), no gene assigned.
- Adenine [extracellular space] <-> Adenine [periplasm]. Adenine transport via diffusion (extracellular to periplasm), no gene assigned.
- 2-Aminoethylphosphonate [extracellular space] <-> 2-Aminoethylphosphonate [periplasm]. AEP transport via diffusion extracellular to periplasm, no gene assigned.
- L-Alanine [extracellular space] <-> L-Alanine [periplasm]. L-alanine transport via diffusion (extracellular to periplasm), no gene assigned.
- L-Arginine [extracellular space] <-> L-Arginine [periplasm]. L-arginine transport via diffusion (extracellular to periplasm), no gene assigned.
- L-Asparagine [extracellular space] <-> L-Asparagine [periplasm]. L-asparagine transport via diffusion (extracellular to periplasm), no gene assigned.
- Butyrate (n-C4:0) [extracellular space] <-> Butyrate (n-C4:0) [periplasm]. Butyrate transport via diffusion (extracellular to periplasm), no gene assigned.
- Cadmium [extracellular space] <-> Cadmium [periplasm]. Cadmium (Cd+2) transport via diffusion (extracellular to periplasm), no gene assigned.
- Choline [extracellular space] <-> Choline [periplasm]. Choline transport via diffusion (extracellular to periplasm), no gene assigned.
- Cellobiose [extracellular space] <-> Cellobiose [periplasm]. Cellobiose transport transport via diffusion extracellular to periplasm, no gene assigned.
- Chloramphenicol [extracellular space] <-> Chloramphenicol [periplasm]. Chloramphenicol transport via diffusion (extracellular to periplasm), no gene assigned.
- CO2 [extracellular space] <-> CO2 [periplasm]. CO2 transport via diffusion (extracellular to periplasm), spontaneous (no gene).
- L-Carnitine [extracellular space] <-> L-Carnitine [periplasm]. L-carnitine transport via diffusion (extracellular to periplasm), no gene assigned.
- Hydrogen cyanide [extracellular space] <-> Hydrogen cyanide [periplasm]. Cyanide transport via diffusion (extracellular to periplasm), no gene assigned.
- DAMP [extracellular space] <-> DAMP [periplasm]. DAMP transport via diffusion (extracellular to periplasm), no gene assigned.
- 1,5-Diaminopentane [extracellular space] <-> 1,5-Diaminopentane [periplasm]. 1,5-Diaminopentane transport via diffusion (extracellular to periplasm), no gene assigned.
- Decanoate (n-C10:0) [extracellular space] <-> Decanoate (n-C10:0) [periplasm]. Decanoate transport via diffusion (extracellular to periplasm), no gene assigned.
- DCMP [extracellular space] <-> DCMP [periplasm]. DCMP transport via diffusion (extracellular to periplasm), no gene assigned.
- DGMP [extracellular space] <-> DGMP [periplasm]. DGMP transport via diffusion (extracellular to periplasm), no gene assigned.
- DIMP C10H12N4O7P [extracellular space] <-> DIMP C10H12N4O7P [periplasm]. DIMP transport via diffusion (extracellular to periplasm), no gene assigned.
- Doxorubicin [extracellular space] <-> Doxorubicin [periplasm]. Doxorubicin transport via diffusion (extracellular to periplasm), no gene assigned.
- Deoxyribose [extracellular space] <-> Deoxyribose [periplasm]. Deoxyribose transport via diffusion extracellular to periplasm, no gene assigned.
- DTMP [extracellular space] <-> DTMP [periplasm]. DTMP transport via diffusion (extracellular to periplasm), no gene assigned.
- DUMP [extracellular space] <-> DUMP [periplasm]. DUMP transport via diffusion (extracellular to periplasm), no gene assigned.
- D-Lactate [extracellular space] <-> D-Lactate [periplasm]. D-lactate transport via diffusion (extracellular to periplasm), no gene assigned.
- Fe2+ [extracellular space] <-> Fe2+ [periplasm]. Iron (II) transport via diffusion (extracellular to periplasm), encoded by k141_117_148.
- D-Fructose [extracellular space] <-> D-Fructose [periplasm]. D-fructose transport via diffusion (extracellular to periplasm), no gene assigned.
- L-Fucose [extracellular space] <-> L-Fucose [periplasm]. L-fucose transport via diffusion (extracellular to periplasm), no gene assigned.
- Fusidic acid [extracellular space] <-> Fusidic acid [periplasm]. Fusidic acid transport via diffusion (extracellular to periplasm), no gene assigned.
- Beta D-Galactose [extracellular space] <-> Beta D-Galactose [periplasm]. Beta D-galactose transport via diffusion (extracellular to periplasm), no gene assigned.
- D-Galactarate [extracellular space] <-> D-Galactarate [periplasm]. D-galactarte transport via diffusion (extracellular to periplasm), no gene assigned.
- L-Glutamine [extracellular space] <-> L-Glutamine [periplasm]. L-glutamine transport via diffusion (extracellular to periplasm), no gene assigned.
- L-Glutamate [extracellular space] <-> L-Glutamate [periplasm]. L-glutamate transport via diffusion (extracellular to periplasm), no gene assigned.
- Glycine betaine [extracellular space] <-> Glycine betaine [periplasm]. Glycine betaine transport via diffusion (extracellular to periplasm), no gene assigned.
- Glycerol 3-phosphate [extracellular space] <-> Glycerol 3-phosphate [periplasm]. Glycerol-3-phosphate transport via diffusion (extracellular to periplasm), no gene assigned.
- Glycolate [extracellular space] <-> Glycolate [periplasm]. Glycolate transport via diffusion (extracellular to periplasm), no gene assigned.
- Hydrogen peroxide [extracellular space] <-> Hydrogen peroxide [periplasm]. Hydrogen peroxide transport via diffusion (external), spontaneous (no gene).
- H2O [extracellular space] <-> H2O [periplasm]. H2O transport via diffusion (extracellular to periplasm), spontaneous (no gene).
- Hydrogen sulfide [extracellular space] <-> Hydrogen sulfide [periplasm]. H2s transport via diffusion (extracellular to periplasm), no gene assigned.
- Hydrogen [extracellular space] <-> Hydrogen [periplasm]. Hydrogen transport via diffusion (extracellular to periplasm), encoded by k141_85_33 and k141_85_35.
- L-Histidine [extracellular space] <-> L-Histidine [periplasm]. L-histidine transport via diffusion (extracellular to periplasm), no gene assigned.
- Hexanoate (n-C6:0) [extracellular space] <-> Hexanoate (n-C6:0) [periplasm]. Hexanoate transport via diffusion (extracellular to periplasm), no gene assigned.
- L-Isoleucine [extracellular space] <-> L-Isoleucine [periplasm]. L-isoleucine transport via diffusion (extracellular to periplasm), no gene assigned.
- Indole [extracellular space] <-> Indole [periplasm]. Indole transport via diffusion (extracellular to periplasm), no gene assigned.
- L-alanine-D-glutamate [extracellular space] <-> L-alanine-D-glutamate [periplasm]. L-alanyl-D-glutamate transport via diffusion (extracellular to periplasm), no gene assigned.
- L-alanine-L-glutamate [extracellular space] <-> L-alanine-L-glutamate [periplasm]. L-alanyl-L-glutamate transport via diffusion (extracellular to periplasm), no gene assigned.
- L-Leucine [extracellular space] <-> L-Leucine [periplasm]. L-leucine transport via diffusion (extracellular to periplasm), no gene assigned.
- L-Lyxose [extracellular space] <-> L-Lyxose [periplasm]. L-Lyxose transport via diffusion (extracellular to periplasm), no gene assigned.
- L-Lactate [extracellular space] <-> L-Lactate [periplasm]. L-lactate transport via diffusion (extracellular to periplasm), no gene assigned.
- D-Mannose [extracellular space] <-> D-Mannose [periplasm]. D-mannose transport via diffusion (extracellular to periplasm), no gene assigned.
- Methanol [extracellular space] <-> Methanol [periplasm]. Methanol transport via diffusion (extracellular to periplasm), spontaneous (no gene).
- L-Methionine [extracellular space] <-> L-Methionine [periplasm]. L-methionine transport via diffusion (extracellular to periplasm), no gene assigned.
- Magnesium [extracellular space] <-> Magnesium [periplasm]. Magnesium (Mg+2) transport via diffusion (extracellular to periplasm), encoded by k141_75_20.
- Ammonium [extracellular space] <-> Ammonium [periplasm]. Ammonia transport via diffusion (extracellular to periplasm), spontaneous (no gene).
- Nitrite [extracellular space] <-> Nitrite [periplasm]. Nitrite transport via diffusion (extracellular to periplasm), no gene assigned.
- Nitrate [extracellular space] <-> Nitrate [periplasm]. Nitrate transport via diffusion (extracellular to periplasm), no gene assigned.
- O2 [extracellular space] <-> O2 [periplasm]. Oxygen transport via diffusion (extracellular to periplasm), spontaneous (no gene).
- Octanoate (n-C8:0) [extracellular space] <-> Octanoate (n-C8:0) [periplasm]. Octanoate transport via diffusion (extracellular to periplasm), no gene assigned.
- Phenylacetaldehyde [extracellular space] <-> Phenylacetaldehyde [periplasm]. Phenethylacetaldehyde transport via diffusion (extracellular to periplasm), no gene assigned.
- Phenethylamine [extracellular space] <-> Phenethylamine [periplasm]. Phenethylamine transport via diffusion (extracellular to periplasm), no gene assigned.
- L-Prolinylglycine [extracellular space] <-> L-Prolinylglycine [periplasm]. L-Prolinylglycine transport via diffusion (extracellular to periplasm), no gene assigned.
- L-Proline [extracellular space] <-> L-Proline [periplasm]. L-proline transport via diffusion (extracellular to periplasm), no gene assigned.
- D-Ribose [extracellular space] <-> D-Ribose [periplasm]. Ribose transport via diffusion (extracellular to periplasm), no gene assigned.
- L-Rhamnose [extracellular space] <-> L-Rhamnose [periplasm]. L-rhamnose transport via diffusion (extracellular to periplasm), no gene assigned.
- Selenate [extracellular space] <-> Selenate [periplasm]. Selenate transport via diffusion (extracellular to periplasm), no gene assigned.
- L-Serine [extracellular space] <-> L-Serine [periplasm]. L-serine transport via diffusion (extracellular to periplasm), no gene assigned.
- Selenite [extracellular space] <-> Selenite [periplasm]. Selenite transport via diffusion (extracellular to periplasm), no gene assigned.
- Sulfite [extracellular space] <-> Sulfite [periplasm]. Sulfite transport via diffusion (extracellular to periplasm), no gene assigned.
- Sulfate [extracellular space] <-> Sulfate [periplasm]. Sulfate transport via diffusion (extracellular to periplasm), encoded by k141_103_352.
- Sucrose [extracellular space] <-> Sucrose [periplasm]. Sucrose transport transport via diffusion (extracellular to periplasm), no gene assigned.
- Thiocyanate [extracellular space] <-> Thiocyanate [periplasm]. Thiocyanate transport via diffusion (extracellular to periplasm), no gene assigned.
- Tetrathionate [extracellular space] <-> Tetrathionate [periplasm]. Tetrathionate transport via diffusion extracellular to periplasm, no gene assigned.
- L-Threonine [extracellular space] <-> L-Threonine [periplasm]. L-threonine transport via diffusion (extracellular to periplasm), no gene assigned.
- Trehalose [extracellular space] <-> Trehalose [periplasm]. Trehalose transport via diffusion (extracellular to periplasm), no gene assigned.
- Tetracycline [extracellular space] <-> Tetracycline [periplasm]. Tetracycline transport via diffusion (extracellular to periplasm), no gene assigned.
- UDP-D-glucuronate [extracellular space] <-> UDP-D-glucuronate [periplasm]. UDP-D-glucuronate transport via diffusion (extracellular to periplasm), no gene assigned.
- Uracil [extracellular space] <-> Uracil [periplasm]. Uracil transport via diffusion (extracellular to periplasm), no gene assigned.
- L-Valine [extracellular space] <-> L-Valine [periplasm]. L-valine transport via diffusion (extracellular to periplasm), no gene assigned.
- Xanthine [extracellular space] <-> Xanthine [periplasm]. Xanthine transport via diffusion (extracellular to periplasm), no gene assigned.
- Xanthosine 5'-phosphate [extracellular space] <-> Xanthosine 5'-phosphate [periplasm]. XMP transport via diffusion (extracellular to periplasm), no gene assigned.
- D-Xylose [extracellular space] <-> D-Xylose [periplasm]. D-xylose transport via diffusion (extracellular to periplasm), no gene assigned.